Pathway: Metabolic pathways - Dactylosporangium roseum (part 1 of 6)
KEGG pathway dros01100
Organism: Dactylosporangium roseum (Prokaryotes > Bacteria > Actinomycetota > Dactylosporangium)
Derived from the reference map by orthology, which does not show that the pathway is active here.
Only part of this genome's gene assignments is listed here.
Class: Pathway map

beta-Oxidation (module M00087, complete in this genome):
1. Palmitoyl-CoA <=> trans-Hexadec-2-enoyl-CoA. Palmitoyl-CoA + FAD <=> trans-Hexadec-2-enoyl-CoA + FADH2 (R01279, EC 1.3.8.7). Catalysed by acyl-CoA dehydrogenase: Drose_09155, Drose_13000, Drose_15925, Drose_25025.
2. trans-Hexadec-2-enoyl-CoA <=> (S)-3-Hydroxyhexadecanoyl-CoA. (S)-3-Hydroxyhexadecanoyl-CoA <=> trans-Hexadec-2-enoyl-CoA + H2O (R04738, EC 4.2.1.17). Catalysed by enoyl-CoA hydratase: Drose_07500; 3-hydroxyacyl-CoA dehydrogenase / enoyl-CoA hydratase / 3-hydroxybutyryl-CoA epimerase: Drose_20095.
3. (S)-3-Hydroxyhexadecanoyl-CoA <=> 3-Oxopalmitoyl-CoA. (S)-3-Hydroxyhexadecanoyl-CoA + NAD+ <=> 3-Oxopalmitoyl-CoA + NADH + H+ (R04737, EC 1.1.1.35). Catalysed by 3-hydroxyacyl-CoA dehydrogenase / enoyl-CoA hydratase / 3-hydroxybutyryl-CoA epimerase: Drose_20095.
4. 3-Oxopalmitoyl-CoA <=> Tetradecanoyl-CoA + Acetyl-CoA. Tetradecanoyl-CoA + Acetyl-CoA <=> CoA + 3-Oxopalmitoyl-CoA (R03991, EC 2.3.1.16). Catalysed by acetyl-CoA acyltransferase: Drose_08970.
5. Tetradecanoyl-CoA <=> trans-Tetradec-2-enoyl-CoA. Tetradecanoyl-CoA + FAD <=> trans-Tetradec-2-enoyl-CoA + FADH2 (R03990, EC 1.3.8.7). Catalysed by acyl-CoA dehydrogenase: Drose_09155, Drose_13000, Drose_15925, Drose_25025.
6. trans-Tetradec-2-enoyl-CoA <=> (S)-3-Hydroxytetradecanoyl-CoA. (S)-3-Hydroxytetradecanoyl-CoA <=> trans-Tetradec-2-enoyl-CoA + H2O (R04740, EC 4.2.1.17). Catalysed by enoyl-CoA hydratase: Drose_07500; 3-hydroxyacyl-CoA dehydrogenase / enoyl-CoA hydratase / 3-hydroxybutyryl-CoA epimerase: Drose_20095.
7. (S)-3-Hydroxytetradecanoyl-CoA <=> 3-Oxotetradecanoyl-CoA. (S)-3-Hydroxytetradecanoyl-CoA + NAD+ <=> 3-Oxotetradecanoyl-CoA + NADH (R04739, EC 1.1.1.35). Catalysed by 3-hydroxyacyl-CoA dehydrogenase / enoyl-CoA hydratase / 3-hydroxybutyryl-CoA epimerase: Drose_20095.
8. 3-Oxotetradecanoyl-CoA <=> Lauroyl-CoA + Acetyl-CoA. Lauroyl-CoA + Acetyl-CoA <=> CoA + 3-Oxotetradecanoyl-CoA (R03858, EC 2.3.1.16). Catalysed by acetyl-CoA acyltransferase: Drose_08970.
9. Lauroyl-CoA <=> 2-trans-Dodecenoyl-CoA. Lauroyl-CoA + FAD <=> 2-trans-Dodecenoyl-CoA + FADH2 (R03857, EC 1.3.8.7). Catalysed by acyl-CoA dehydrogenase: Drose_09155, Drose_13000, Drose_15925, Drose_25025.
10. 2-trans-Dodecenoyl-CoA <=> (S)-3-Hydroxydodecanoyl-CoA. (S)-3-Hydroxydodecanoyl-CoA <=> 2-trans-Dodecenoyl-CoA + H2O (R04170, EC 4.2.1.17). Catalysed by enoyl-CoA hydratase: Drose_07500; 3-hydroxyacyl-CoA dehydrogenase / enoyl-CoA hydratase / 3-hydroxybutyryl-CoA epimerase: Drose_20095.
11. (S)-3-Hydroxydodecanoyl-CoA <=> 3-Oxododecanoyl-CoA. (S)-3-Hydroxydodecanoyl-CoA + NAD+ <=> 3-Oxododecanoyl-CoA + NADH + H+ (R04741, EC 1.1.1.35). Catalysed by 3-hydroxyacyl-CoA dehydrogenase / enoyl-CoA hydratase / 3-hydroxybutyryl-CoA epimerase: Drose_20095.
12. 3-Oxododecanoyl-CoA <=> Decanoyl-CoA + Acetyl-CoA. Decanoyl-CoA + Acetyl-CoA <=> CoA + 3-Oxododecanoyl-CoA (R04742, EC 2.3.1.16). Catalysed by acetyl-CoA acyltransferase: Drose_08970.
13. Decanoyl-CoA <=> trans-Dec-2-enoyl-CoA. Decanoyl-CoA + FAD <=> trans-Dec-2-enoyl-CoA + FADH2 (R04754, EC 1.3.8.7). Catalysed by acyl-CoA dehydrogenase: Drose_09155, Drose_13000, Drose_15925, Drose_25025.
14. trans-Dec-2-enoyl-CoA <=> (S)-Hydroxydecanoyl-CoA. (S)-Hydroxydecanoyl-CoA <=> trans-Dec-2-enoyl-CoA + H2O (R04744, EC 4.2.1.17). Catalysed by enoyl-CoA hydratase: Drose_07500; 3-hydroxyacyl-CoA dehydrogenase / enoyl-CoA hydratase / 3-hydroxybutyryl-CoA epimerase: Drose_20095.
15. (S)-Hydroxydecanoyl-CoA <=> 3-Oxodecanoyl-CoA. Reaction R04743.
16. 3-Oxodecanoyl-CoA <=> Octanoyl-CoA + Acetyl-CoA. Octanoyl-CoA + Acetyl-CoA <=> CoA + 3-Oxodecanoyl-CoA (R03778, EC 2.3.1.16). Catalysed by acetyl-CoA acyltransferase: Drose_08970.
17. Octanoyl-CoA <=> trans-Oct-2-enoyl-CoA. Octanoyl-CoA + FAD <=> trans-Oct-2-enoyl-CoA + FADH2 (R03777, EC 1.3.8.7). Catalysed by acyl-CoA dehydrogenase: Drose_09155, Drose_13000, Drose_15925, Drose_25025.
18. trans-Oct-2-enoyl-CoA <=> (S)-3-Hydroxyoctanoyl-CoA. (S)-3-Hydroxyoctanoyl-CoA <=> trans-Oct-2-enoyl-CoA + H2O (R04746, EC 4.2.1.17). Catalysed by enoyl-CoA hydratase: Drose_07500; 3-hydroxyacyl-CoA dehydrogenase / enoyl-CoA hydratase / 3-hydroxybutyryl-CoA epimerase: Drose_20095.
19. (S)-3-Hydroxyoctanoyl-CoA <=> 3-Oxooctanoyl-CoA. (S)-3-Hydroxyoctanoyl-CoA + NAD+ <=> 3-Oxooctanoyl-CoA + NADH + H+ (R04745, EC 1.1.1.35). Catalysed by 3-hydroxyacyl-CoA dehydrogenase / enoyl-CoA hydratase / 3-hydroxybutyryl-CoA epimerase: Drose_20095.
20. 3-Oxooctanoyl-CoA <=> Hexanoyl-CoA + Acetyl-CoA. Hexanoyl-CoA + Acetyl-CoA <=> CoA + 3-Oxooctanoyl-CoA (R04747, EC 2.3.1.16). Catalysed by acetyl-CoA acyltransferase: Drose_08970.
21. Hexanoyl-CoA <=> trans-Hex-2-enoyl-CoA. Hexanoyl-CoA + FAD <=> trans-Hex-2-enoyl-CoA + FADH2 (R04751, EC 1.3.8.7). Catalysed by acyl-CoA dehydrogenase: Drose_09155, Drose_13000, Drose_15925, Drose_25025.
22. trans-Hex-2-enoyl-CoA <=> (S)-Hydroxyhexanoyl-CoA. (S)-Hydroxyhexanoyl-CoA <=> trans-Hex-2-enoyl-CoA + H2O (R04749, EC 4.2.1.17). Catalysed by enoyl-CoA hydratase: Drose_07500; 3-hydroxyacyl-CoA dehydrogenase / enoyl-CoA hydratase / 3-hydroxybutyryl-CoA epimerase: Drose_20095.
23. (S)-Hydroxyhexanoyl-CoA <=> 3-Oxohexanoyl-CoA. (S)-Hydroxyhexanoyl-CoA + NAD+ <=> 3-Oxohexanoyl-CoA + NADH + H+ (R04748, EC 1.1.1.35). Catalysed by 3-hydroxyacyl-CoA dehydrogenase / enoyl-CoA hydratase / 3-hydroxybutyryl-CoA epimerase: Drose_20095.
24. 3-Oxohexanoyl-CoA <=> Butanoyl-CoA + Acetyl-CoA. Acetyl-CoA + Butanoyl-CoA <=> CoA + 3-Oxohexanoyl-CoA (R01177, EC 2.3.1.16, 2.3.1.9). Catalysed by acetyl-CoA C-acetyltransferase: Drose_07395, Drose_12935, Drose_20090, Drose_20590, Drose_20600, Drose_24705, Drose_26265, Drose_33420, Drose_36845; acetyl-CoA acyltransferase: Drose_08970.
25. Butanoyl-CoA <=> Crotonoyl-CoA. Butanoyl-CoA + FAD <=> FADH2 + Crotonoyl-CoA (R01175, EC 1.3.8.7). Catalysed by acyl-CoA dehydrogenase: Drose_09155, Drose_13000, Drose_15925, Drose_25025.
26. Crotonoyl-CoA <=> (S)-3-Hydroxybutanoyl-CoA. (S)-3-Hydroxybutanoyl-CoA <=> Crotonoyl-CoA + H2O (R03026, EC 4.2.1.17). Catalysed by enoyl-CoA hydratase: Drose_07500; 3-hydroxyacyl-CoA dehydrogenase / enoyl-CoA hydratase / 3-hydroxybutyryl-CoA epimerase: Drose_20095.
27. (S)-3-Hydroxybutanoyl-CoA <=> Acetoacetyl-CoA. (S)-3-Hydroxybutanoyl-CoA + NAD+ <=> Acetoacetyl-CoA + NADH + H+ (R01975, EC 1.1.1.35). Catalysed by 3-hydroxyacyl-CoA dehydrogenase / enoyl-CoA hydratase / 3-hydroxybutyryl-CoA epimerase: Drose_20095.
28. Acetoacetyl-CoA <=> Acetyl-CoA. 2 Acetyl-CoA <=> CoA + Acetoacetyl-CoA (R00238, EC 2.3.1.16, 2.3.1.9). Catalysed by acetyl-CoA C-acetyltransferase: Drose_07395, Drose_12935, Drose_20090, Drose_20590, Drose_20600, Drose_24705, Drose_26265, Drose_33420, Drose_36845; acetyl-CoA acyltransferase: Drose_08970.

Valine/isoleucine biosynthesis, pyruvate => valine / 2-oxobutanoate => isoleucine (module M00019, complete in this genome):
1. Pyruvate <=> (S)-2-Acetolactate. (S)-2-Acetolactate + CO2 <=> 2 Pyruvate (R00226, EC 2.2.1.6). Catalysed by acetolactate synthase I/III small subunit: ilvN (Drose_07670).
2. (S)-2-Acetolactate <=> 3-Hydroxy-3-methyl-2-oxobutanoic acid (R05071, EC 1.1.1.86). Catalysed by ketol-acid reductoisomerase: ilvC (Drose_07675).
3. 3-Hydroxy-3-methyl-2-oxobutanoic acid => (R)-2,3-Dihydroxy-3-methylbutanoate. (R)-2,3-Dihydroxy-3-methylbutanoate + NADP+ <=> 3-Hydroxy-3-methyl-2-oxobutanoic acid + NADPH + H+ (R04440, EC 1.1.1.86). Catalysed by ketol-acid reductoisomerase: ilvC.
  Alternative to steps 2-3: (S)-2-Acetolactate => (R)-2,3-Dihydroxy-3-methylbutanoate. (R)-2,3-Dihydroxy-3-methylbutanoate + NADP+ <=> (S)-2-Acetolactate + NADPH + H+ (R04439, EC 1.1.1.86). Catalysed by ketol-acid reductoisomerase: ilvC.
4. (R)-2,3-Dihydroxy-3-methylbutanoate <=> 3-Methyl-2-oxobutanoic acid. (R)-2,3-Dihydroxy-3-methylbutanoate <=> 3-Methyl-2-oxobutanoic acid + H2O (R04441, EC 4.2.1.9). Catalysed by dihydroxy-acid dehydratase: ilvD (Drose_07660).
5. 3-Methyl-2-oxobutanoic acid <=> L-Valine. L-Valine + 2-Oxoglutarate <=> 3-Methyl-2-oxobutanoic acid + L-Glutamate (R01214, EC 2.6.1.42). Catalysed by branched-chain amino acid aminotransferase: Drose_07695, Drose_35315.
6. New starting compound: 2-Oxobutanoate <=> (S)-2-Aceto-2-hydroxybutanoate. Pyruvate + 2-Oxobutanoate <=> (S)-2-Aceto-2-hydroxybutanoate + CO2 (R08648, EC 2.2.1.6). Catalysed by acetolactate synthase I/III small subunit: ilvN.
7. (S)-2-Aceto-2-hydroxybutanoate <=> (R)-3-Hydroxy-3-methyl-2-oxopentanoate (R05069, EC 1.1.1.86). Catalysed by ketol-acid reductoisomerase: ilvC.
8. (R)-3-Hydroxy-3-methyl-2-oxopentanoate => (R)-2,3-Dihydroxy-3-methylpentanoate. (R)-2,3-Dihydroxy-3-methylpentanoate + NADP+ <=> (R)-3-Hydroxy-3-methyl-2-oxopentanoate + NADPH + H+ (R05068, EC 1.1.1.86). Catalysed by ketol-acid reductoisomerase: ilvC.
9. (R)-2,3-Dihydroxy-3-methylpentanoate <=> (S)-3-Methyl-2-oxopentanoic acid. (R)-2,3-Dihydroxy-3-methylpentanoate <=> (S)-3-Methyl-2-oxopentanoic acid + H2O (R05070, EC 4.2.1.9). Catalysed by dihydroxy-acid dehydratase: ilvD.
10. (S)-3-Methyl-2-oxopentanoic acid <=> L-Isoleucine. L-Isoleucine + 2-Oxoglutarate <=> (S)-3-Methyl-2-oxopentanoic acid + L-Glutamate (R02199, EC 2.6.1.42). Catalysed by branched-chain amino acid aminotransferase: Drose_07695, Drose_35315.

Glycolysis (Embden-Meyerhof pathway), glucose => pyruvate (module M00001, complete in this genome):
1. alpha-D-Glucose <=> alpha-D-Glucose 6-phosphate. ATP + alpha-D-Glucose <=> ADP + alpha-D-Glucose 6-phosphate (R01786, EC 2.7.1.2). Catalysed by glucokinase: Drose_02280, Drose_24175, Drose_29790.
2. alpha-D-Glucose 6-phosphate <=> D-Fructose 6-phosphate (R13199, EC 5.3.1.9). Catalysed by glucose-6-phosphate isomerase: pgi (Drose_20945).
3. D-Fructose 6-phosphate <=> D-Fructose 1,6-bisphosphate. ATP + D-Fructose 6-phosphate <=> ADP + D-Fructose 1,6-bisphosphate (R00756, EC 2.7.1.11). Catalysed by ATP-dependent phosphofructokinase / diphosphate-dependent phosphofructokinase: Drose_29725.
4. D-Fructose 1,6-bisphosphate <=> Glycerone phosphate + D-Glyceraldehyde 3-phosphate (R01068, EC 4.1.2.13). Catalysed by fructose-bisphosphate aldolase, class I: Drose_31905; fructose-bisphosphate aldolase, class II: Drose_35255, fbaA (Drose_37945).
5. Glycerone phosphate <=> D-Glyceraldehyde 3-phosphate. D-Glyceraldehyde 3-phosphate <=> Glycerone phosphate (R01015, EC 5.3.1.1). Catalysed by triosephosphate isomerase (TIM): tpiA (Drose_09510).
6. D-Glyceraldehyde 3-phosphate <=> 3-Phospho-D-glyceroyl phosphate. D-Glyceraldehyde 3-phosphate + Orthophosphate + NAD+ <=> 3-Phospho-D-glyceroyl phosphate + NADH + H+ (R01061, EC 1.2.1.12). Catalysed by glyceraldehyde 3-phosphate dehydrogenase (phosphorylating): gap (Drose_09500), gap (Drose_23260).
7. 3-Phospho-D-glyceroyl phosphate <=> 3-Phospho-D-glycerate. Reaction R01512.
8. 3-Phospho-D-glycerate <=> 2-Phospho-D-glycerate. 2-Phospho-D-glycerate <=> 3-Phospho-D-glycerate (R01518, EC 5.4.2.11). Catalysed by 2,3-bisphosphoglycerate-dependent phosphoglycerate mutase: Drose_03100.
9. 2-Phospho-D-glycerate <=> Phosphoenolpyruvate. 2-Phospho-D-glycerate <=> Phosphoenolpyruvate + H2O (R00658, EC 4.2.1.11). Catalysed by enolase 1/2/3: eno (Drose_33560).
10. Phosphoenolpyruvate <=> Pyruvate. ATP + Pyruvate <=> ADP + Phosphoenolpyruvate (R00200, EC 2.7.1.40). Catalysed by pyruvate kinase: pyk (Drose_09230).

C5 isoprenoid biosynthesis, non-mevalonate pathway (module M00096, complete in this genome):
1. D-Glyceraldehyde 3-phosphate + Pyruvate <=> 1-Deoxy-D-xylulose 5-phosphate. Pyruvate + D-Glyceraldehyde 3-phosphate <=> 1-Deoxy-D-xylulose 5-phosphate + CO2 (R05636, EC 2.2.1.7). Catalysed by 1-deoxy-D-xylulose-5-phosphate synthase: dxs (Drose_08930).
2. 1-Deoxy-D-xylulose 5-phosphate <=> 2-C-Methyl-D-erythritol 4-phosphate. 2-C-Methyl-D-erythritol 4-phosphate + NADP+ <=> 1-Deoxy-D-xylulose 5-phosphate + NADPH + H+ (R05688, EC 1.1.1.267). Catalysed by 1-deoxy-D-xylulose-5-phosphate reductoisomerase: dxr (Drose_08205).
3. 2-C-Methyl-D-erythritol 4-phosphate <=> 4-(Cytidine 5'-diphospho)-2-C-methyl-D-erythritol. 2-C-Methyl-D-erythritol 4-phosphate + CTP <=> 4-(Cytidine 5'-diphospho)-2-C-methyl-D-erythritol + Diphosphate (R05633, EC 2.7.7.60). Catalysed by 2-C-methyl-D-erythritol 4-phosphate cytidylyltransferase: Drose_01365.
4. 4-(Cytidine 5'-diphospho)-2-C-methyl-D-erythritol <=> 2-Phospho-4-(cytidine 5'-diphospho)-2-C-methyl-D-erythritol. 4-(Cytidine 5'-diphospho)-2-C-methyl-D-erythritol + ATP <=> 2-Phospho-4-(cytidine 5'-diphospho)-2-C-methyl-D-erythritol + ADP (R05634, EC 2.7.1.148). Catalysed by 4-diphosphocytidyl-2-C-methyl-D-erythritol kinase: Drose_03790.
5. 2-Phospho-4-(cytidine 5'-diphospho)-2-C-methyl-D-erythritol <=> 2-C-Methyl-D-erythritol 2,4-cyclodiphosphate. 2-Phospho-4-(cytidine 5'-diphospho)-2-C-methyl-D-erythritol <=> 2-C-Methyl-D-erythritol 2,4-cyclodiphosphate + CMP (R05637, EC 4.6.1.12). Catalysed by 2-C-methyl-D-erythritol 2,4-cyclodiphosphate synthase: Drose_01375.
6. 2-C-Methyl-D-erythritol 2,4-cyclodiphosphate <=> 1-Hydroxy-2-methyl-2-butenyl 4-diphosphate. 2-C-Methyl-D-erythritol 2,4-cyclodiphosphate + 2 Reduced ferredoxin <=> 1-Hydroxy-2-methyl-2-butenyl 4-diphosphate + H2O + 2 Oxidized ferredoxin (R08689, EC 1.17.7.1). Catalysed by (E)-4-hydroxy-3-methylbut-2-enyl-diphosphate synthase: ispG (Drose_08215). Alternatively: 1-Hydroxy-2-methyl-2-butenyl 4-diphosphate + H2O + Oxidized flavodoxin <=> 2-C-Methyl-D-erythritol 2,4-cyclodiphosphate + Reduced flavodoxin (R10859, EC 1.17.7.3). Catalysed by (E)-4-hydroxy-3-methylbut-2-enyl-diphosphate synthase: ispG.
7. 1-Hydroxy-2-methyl-2-butenyl 4-diphosphate <=> Isopentenyl diphosphate. 1-Hydroxy-2-methyl-2-butenyl 4-diphosphate + 2 Reduced ferredoxin + 2 H+ <=> Isopentenyl diphosphate + 2 Oxidized ferredoxin + H2O (R05884, EC 1.17.7.4). Catalysed by 4-hydroxy-3-methylbut-2-en-1-yl diphosphate reductase: Drose_04835, Drose_12540.
8. Isopentenyl diphosphate <=> Dimethylallyl diphosphate (R01123, EC 5.3.3.2). Catalysed by isopentenyl-diphosphate Delta-isomerase: idi (Drose_37570).

Gluconeogenesis, oxaloacetate => fructose-6P (module M00003, complete in this genome):
1. Oxaloacetate <=> Phosphoenolpyruvate. GTP + Oxaloacetate <=> GDP + Phosphoenolpyruvate + CO2 (R00431, EC 4.1.1.32). Catalysed by phosphoenolpyruvate carboxykinase (GTP): Drose_04750. Alternatively: ITP + Oxaloacetate <=> IDP + Phosphoenolpyruvate + CO2 (R00726, EC 4.1.1.32). Catalysed by phosphoenolpyruvate carboxykinase (GTP): Drose_04750.
2. Phosphoenolpyruvate <=> 2-Phospho-D-glycerate. Reaction R00658 (eno), as in step 9 of module M00001.
3. 2-Phospho-D-glycerate <=> 3-Phospho-D-glycerate. Reaction R01518 (Drose_03100), as in step 8 of module M00001.
4. 3-Phospho-D-glycerate <=> 3-Phospho-D-glyceroyl phosphate. Reaction R01512.
5. 3-Phospho-D-glyceroyl phosphate <=> D-Glyceraldehyde 3-phosphate. Reaction R01061 (gap), as in step 6 of module M00001.
6. D-Glyceraldehyde 3-phosphate <=> Glycerone phosphate. Reaction R01015 (tpiA), as in step 5 of module M00001.
7. Glycerone phosphate + D-Glyceraldehyde 3-phosphate <=> D-Fructose 1,6-bisphosphate. Reaction R01068 (Drose_31905, Drose_35255, fbaA), as in step 4 of module M00001.
8. D-Fructose 1,6-bisphosphate <=> D-Fructose 6-phosphate. D-Fructose 1,6-bisphosphate + H2O <=> D-Fructose 6-phosphate + Orthophosphate (R00762, EC 3.1.3.11). Catalysed by fructose-1,6-bisphosphatase II: glpX (Drose_04795).

Histidine biosynthesis, PRPP => histidine (module M00026, complete in this genome):
1. 5-Phospho-alpha-D-ribose 1-diphosphate <=> 1-(5-Phospho-D-ribosyl)-ATP. Reaction R01071.
2. 1-(5-Phospho-D-ribosyl)-ATP <=> Phosphoribosyl-AMP. Reaction R04035.
3. Phosphoribosyl-AMP <=> 5-(5-Phospho-D-ribosylaminoformimino)-1-(5-phosphoribosyl)-imidazole-4-carboxamide. Phosphoribosyl-AMP + H2O <=> 5-(5-Phospho-D-ribosylaminoformimino)-1-(5-phosphoribosyl)-imidazole-4-carboxamide (R04037, EC 3.5.4.19). Catalysed by phosphoribosyl-AMP cyclohydrolase: hisI (Drose_29145).
4. 5-(5-Phospho-D-ribosylaminoformimino)-1-(5-phosphoribosyl)-imidazole-4-carboxamide <=> N-(5'-Phospho-D-1'-ribulosylformimino)-5-amino-1-(5''-phospho-D-ribosyl)-4-imidazolecarboxamide (R04640, EC 5.3.1.16). Catalysed by phosphoribosyl isomerase A: priA (Drose_29220).
5. N-(5'-Phospho-D-1'-ribulosylformimino)-5-amino-1-(5''-phospho-D-ribosyl)-4-imidazolecarboxamide <=> D-erythro-1-(Imidazol-4-yl)glycerol 3-phosphate. N-(5'-Phospho-D-1'-ribulosylformimino)-5-amino-1-(5''-phospho-D-ribosyl)-4-imidazolecarboxamide + L-Glutamine <=> D-erythro-1-(Imidazol-4-yl)glycerol 3-phosphate + 1-(5'-Phosphoribosyl)-5-amino-4-imidazolecarboxamide + L-Glutamate (R04558, EC 4.3.2.10). Catalysed by imidazole glycerol-phosphate synthase subunit HisF: hisF (Drose_29215); imidazole glycerol-phosphate synthase subunit HisH: hisH (Drose_29230).
6. D-erythro-1-(Imidazol-4-yl)glycerol 3-phosphate <=> 3-(Imidazol-4-yl)-2-oxopropyl phosphate. D-erythro-1-(Imidazol-4-yl)glycerol 3-phosphate <=> 3-(Imidazol-4-yl)-2-oxopropyl phosphate + H2O (R03457, EC 4.2.1.19). Catalysed by imidazoleglycerol-phosphate dehydratase: hisB (Drose_29240).
7. 3-(Imidazol-4-yl)-2-oxopropyl phosphate <=> L-Histidinol phosphate. Reaction R03243.
8. L-Histidinol phosphate <=> L-Histidinol. L-Histidinol phosphate + H2O <=> L-Histidinol + Orthophosphate (R03013, EC 3.1.3.15). Catalysed by histidinol-phosphatase (PHP family): Drose_11660; histidinol-phosphatase: hisN (Drose_05180).
9. L-Histidinol <=> L-Histidinal. L-Histidinol + NAD+ <=> L-Histidinal + NADH + H+ (R03012, EC 1.1.1.23). Catalysed by histidinol dehydrogenase: hisD (Drose_29250).
10. L-Histidinal <=> L-Histidine. L-Histidinal + H2O + NAD+ <=> L-Histidine + NADH + H+ (R01163, EC 1.1.1.23). Catalysed by histidinol dehydrogenase: hisD.

De novo purine biosynthesis, PRPP + glutamine => IMP (module M00048, complete in this genome):
1. 5-Phospho-alpha-D-ribose 1-diphosphate + L-Glutamine <=> 5-Phosphoribosylamine. Reaction R01072.
2. 5-Phosphoribosylamine <=> 5'-Phosphoribosylglycinamide. ATP + 5-Phosphoribosylamine + Glycine <=> ADP + Orthophosphate + 5'-Phosphoribosylglycinamide (R04144, EC 6.3.4.13). Catalysed by phosphoribosylamine---glycine ligase: purD (Drose_37910).
3. 5'-Phosphoribosylglycinamide <=> 5'-Phosphoribosyl-N-formylglycinamide. Reaction R04325 or R06974.
4. 5'-Phosphoribosyl-N-formylglycinamide <=> 2-(Formamido)-N1-(5'-phosphoribosyl)acetamidine. ATP + 5'-Phosphoribosyl-N-formylglycinamide + L-Glutamine + H2O <=> ADP + Orthophosphate + 2-(Formamido)-N1-(5'-phosphoribosyl)acetamidine + L-Glutamate (R04463, EC 6.3.5.3). Catalysed by phosphoribosylformylglycinamidine synthase subunit PurS: purS (Drose_36830); phosphoribosylformylglycinamidine synthase subunit PurQ / glutaminase: purQ (Drose_36825); phosphoribosylformylglycinamidine synthase subunit PurL: purL (Drose_36820).
5. 2-(Formamido)-N1-(5'-phosphoribosyl)acetamidine <=> Aminoimidazole ribotide. Reaction R04208.
6. Aminoimidazole ribotide <=> 5-Carboxyamino-1-(5-phospho-D-ribosyl)imidazole. Reaction R07404.
7. 5-Carboxyamino-1-(5-phospho-D-ribosyl)imidazole <=> 1-(5-Phospho-D-ribosyl)-5-amino-4-imidazolecarboxylate (R07405, EC 5.4.99.18). Catalysed by 5-(carboxyamino)imidazole ribonucleotide mutase: purE (Drose_33260).
8. 1-(5-Phospho-D-ribosyl)-5-amino-4-imidazolecarboxylate <=> 1-(5'-Phosphoribosyl)-5-amino-4-(N-succinocarboxamide)-imidazole. Reaction R04591.
9. 1-(5'-Phosphoribosyl)-5-amino-4-(N-succinocarboxamide)-imidazole <=> 1-(5'-Phosphoribosyl)-5-amino-4-imidazolecarboxamide. 1-(5'-Phosphoribosyl)-5-amino-4-(N-succinocarboxamide)-imidazole <=> Fumarate + 1-(5'-Phosphoribosyl)-5-amino-4-imidazolecarboxamide (R04559, EC 4.3.2.2). Catalysed by adenylosuccinate lyase: Drose_36835.
10. 1-(5'-Phosphoribosyl)-5-amino-4-imidazolecarboxamide <=> 1-(5'-Phosphoribosyl)-5-formamido-4-imidazolecarboxamide. 10-Formyltetrahydrofolate + 1-(5'-Phosphoribosyl)-5-amino-4-imidazolecarboxamide <=> Tetrahydrofolate + 1-(5'-Phosphoribosyl)-5-formamido-4-imidazolecarboxamide (R04560, EC 2.1.2.3). Catalysed by phosphoribosylaminoimidazolecarboxamide formyltransferase / IMP cyclohydrolase: purH (Drose_33685).
11. 1-(5'-Phosphoribosyl)-5-formamido-4-imidazolecarboxamide <=> IMP. IMP + H2O <=> 1-(5'-Phosphoribosyl)-5-formamido-4-imidazolecarboxamide (R01127, EC 3.5.4.10). Catalysed by phosphoribosylaminoimidazolecarboxamide formyltransferase / IMP cyclohydrolase: purH.

Citrate cycle, second carbon oxidation, 2-oxoglutarate => oxaloacetate (module M00011, complete in this genome):
1. 2-Oxoglutarate + Enzyme N6-(lipoyl)lysine => [Dihydrolipoyllysine-residue succinyltransferase] S-succinyldihydrolipoyllysine. 2-Oxoglutarate + Thiamin diphosphate <=> 3-Carboxy-1-hydroxypropyl-ThPP + CO2 (R00621, EC 1.2.4.2). Catalysed by multifunctional 2-oxoglutarate metabolism enzyme: Drose_05345. Then: 3-Carboxy-1-hydroxypropyl-ThPP + Enzyme N6-(lipoyl)lysine <=> [Dihydrolipoyllysine-residue succinyltransferase] S-succinyldihydrolipoyllysine + Thiamin diphosphate (R03316, EC 1.2.4.2). Catalysed by multifunctional 2-oxoglutarate metabolism enzyme: Drose_05345. Alternatively: 2-Oxoglutarate + Enzyme N6-(lipoyl)lysine <=> [Dihydrolipoyllysine-residue succinyltransferase] S-succinyldihydrolipoyllysine + CO2 (R01700, EC 1.2.4.2). Catalysed by multifunctional 2-oxoglutarate metabolism enzyme: Drose_05345.
2. [Dihydrolipoyllysine-residue succinyltransferase] S-succinyldihydrolipoyllysine => Succinyl-CoA + Enzyme N6-(dihydrolipoyl)lysine. Succinyl-CoA + Enzyme N6-(dihydrolipoyl)lysine <=> CoA + [Dihydrolipoyllysine-residue succinyltransferase] S-succinyldihydrolipoyllysine (R02570, EC 2.3.1.61). Catalysed by multifunctional 2-oxoglutarate metabolism enzyme: Drose_05345.
3. Enzyme N6-(dihydrolipoyl)lysine <=> Enzyme N6-(lipoyl)lysine. Enzyme N6-(dihydrolipoyl)lysine + NAD+ <=> Enzyme N6-(lipoyl)lysine + NADH + H+ (R07618, EC 1.8.1.4). Catalysed by dihydrolipoyl dehydrogenase: lpdA (Drose_29645), lpdA (Drose_30035).
  Alternative to steps 1-2: 2-Oxoglutarate <=> Succinyl-CoA. 2 Reduced ferredoxin + Succinyl-CoA + CO2 + 2 H+ <=> 2 Oxidized ferredoxin + 2-Oxoglutarate + CoA (R01197, EC 1.2.7.11, 1.2.7.3). Catalysed by 2-oxoglutarate/2-oxoacid ferredoxin oxidoreductase subunit alpha: Drose_03375, Drose_15465, Drose_20520; 2-oxoglutarate/2-oxoacid ferredoxin oxidoreductase subunit beta: Drose_03380, Drose_15460, Drose_20515.
4. Succinyl-CoA <=> Succinate. ATP + Succinate + CoA <=> ADP + Orthophosphate + Succinyl-CoA (R00405, EC 6.2.1.5). Catalysed by succinyl-CoA synthetase alpha subunit: Drose_25040, sucD (Drose_33705); succinyl-CoA synthetase beta subunit: sucC (Drose_33710).
5. Succinate <=> Fumarate. Quinone + Succinate <=> Hydroquinone + Fumarate (R02164, EC 1.3.5.1). Catalysed by succinate dehydrogenase iron-sulfur subunit: Drose_11890.
6. Fumarate <=> (S)-Malate. (S)-Malate <=> Fumarate + H2O (R01082, EC 4.2.1.2). Catalysed by fumarate hydratase, class I: Drose_01445; fumarate hydratase, class II: Drose_01470.
7. (S)-Malate <=> Oxaloacetate. (S)-Malate + NAD+ <=> Oxaloacetate + NADH + H+ (R00342, EC 1.1.1.37). Catalysed by malate dehydrogenase: Drose_20345.

Glyoxylate cycle (module M00012, complete in this genome):
1. Acetyl-CoA + Oxaloacetate <=> Citrate. Citrate + CoA <=> Acetyl-CoA + H2O + Oxaloacetate (R00351, EC 2.3.3.1). Catalysed by citrate synthase: Drose_10650, Drose_30770, Drose_35445.
2. Citrate <=> cis-Aconitate. Citrate <=> cis-Aconitate + H2O (R01325, EC 4.2.1.3). Catalysed by aconitate hydratase A / 2-methylisocitrate dehydratase: Drose_09750, acnA (Drose_24455).
3. cis-Aconitate <=> Isocitrate. Isocitrate <=> cis-Aconitate + H2O (R01900, EC 4.2.1.3). Catalysed by aconitate hydratase A / 2-methylisocitrate dehydratase: Drose_09750, acnA.
4. Isocitrate <=> Glyoxylate. Isocitrate <=> Succinate + Glyoxylate (R00479, EC 4.1.3.1). Catalysed by isocitrate/methylisocitrate lyase: aceA (Drose_21850), aceA (Drose_23960).
5. Acetyl-CoA + Glyoxylate <=> (S)-Malate. (S)-Malate + CoA <=> Acetyl-CoA + H2O + Glyoxylate (R00472, EC 2.3.3.9). Catalysed by malate synthase: aceB (Drose_10900), aceB (Drose_23955), Drose_25510.
6. (S)-Malate <=> Oxaloacetate. Reaction R00342 (Drose_20345), as in step 7 of module M00011.

Ornithine-ammonia cycle (module M00978, complete in this genome):
1. Ammonia <=> L-Glutamine. ATP + L-Glutamate + Ammonia <=> ADP + Orthophosphate + L-Glutamine (R00253, EC 6.3.1.2). Catalysed by glutamine synthetase: Drose_06770, Drose_08270, glnA (Drose_30075), glnA (Drose_30090).
2. L-Glutamine <=> Carbamoyl phosphate. 2 ATP + L-Glutamine + HCO3- + H2O <=> 2 ADP + Orthophosphate + L-Glutamate + Carbamoyl phosphate (R00575, EC 6.3.5.5). Catalysed by carbamoyl-phosphate synthase large subunit: carB (Drose_14720), carB (Drose_27695); carbamoyl-phosphate synthase small subunit: carA (Drose_27700).
3. Carbamoyl phosphate <=> L-Citrulline. Carbamoyl phosphate + L-Ornithine <=> Orthophosphate + L-Citrulline (R01398, EC 2.1.3.3). Catalysed by ornithine carbamoyltransferase: argF (Drose_27495).
4. L-Citrulline <=> N-(L-Arginino)succinate. ATP + L-Citrulline + L-Aspartate <=> AMP + Diphosphate + N-(L-Arginino)succinate (R01954, EC 6.3.4.5). Catalysed by argininosuccinate synthase: argG (Drose_21860).
5. N-(L-Arginino)succinate <=> L-Arginine. N-(L-Arginino)succinate <=> Fumarate + L-Arginine (R01086, EC 4.3.2.1). Catalysed by argininosuccinate lyase: argH (Drose_27485).
6. L-Arginine <=> CO2 + Ammonia. L-Arginine + 2 H2O <=> L-Ornithine + CO2 + 2 Ammonia (R13308, EC 3.5.3.27). Catalysed by arginine dihydrolase: Drose_00545, Drose_18595.

Lysine biosynthesis, succinyl-DAP pathway, aspartate => lysine (module M00016, complete in this genome):
1. L-Aspartate <=> 4-Phospho-L-aspartate. ATP + L-Aspartate <=> ADP + 4-Phospho-L-aspartate (R00480, EC 2.7.2.4). Catalysed by aspartate kinase: Drose_35560.
2. 4-Phospho-L-aspartate <=> L-Aspartate 4-semialdehyde. L-Aspartate 4-semialdehyde + Orthophosphate + NADP+ <=> 4-Phospho-L-aspartate + NADPH + H+ (R02291, EC 1.2.1.11). Catalysed by aspartate-semialdehyde dehydrogenase: Drose_29870, Drose_35555.
3. L-Aspartate 4-semialdehyde <=> (2S,4S)-4-Hydroxy-2,3,4,5-tetrahydrodipicolinate. L-Aspartate 4-semialdehyde + Pyruvate <=> (2S,4S)-4-Hydroxy-2,3,4,5-tetrahydrodipicolinate + H2O (R10147, EC 4.3.3.7). Catalysed by 4-hydroxy-tetrahydrodipicolinate synthase: dapA (Drose_08430).
4. (2S,4S)-4-Hydroxy-2,3,4,5-tetrahydrodipicolinate <=> 2,3,4,5-Tetrahydrodipicolinate. Reaction R04198 or R04199.
5. 2,3,4,5-Tetrahydrodipicolinate <=> N-Succinyl-2-L-amino-6-oxoheptanedioate. Succinyl-CoA + 2,3,4,5-Tetrahydrodipicolinate + H2O <=> CoA + N-Succinyl-2-L-amino-6-oxoheptanedioate (R04365, EC 2.3.1.117). Catalysed by 2,3,4,5-tetrahydropyridine-2,6-dicarboxylate N-succinyltransferase: dapD (Drose_05000).
6. N-Succinyl-2-L-amino-6-oxoheptanedioate <=> N-Succinyl-LL-2,6-diaminoheptanedioate. N-Succinyl-LL-2,6-diaminoheptanedioate + 2-Oxoglutarate <=> N-Succinyl-2-L-amino-6-oxoheptanedioate + L-Glutamate (R04475, EC 2.6.1.17). Catalysed by N-succinyldiaminopimelate aminotransferase: Drose_08135.
7. N-Succinyl-LL-2,6-diaminoheptanedioate <=> LL-2,6-Diaminoheptanedioate. Reaction R02734.
8. LL-2,6-Diaminoheptanedioate <=> meso-2,6-Diaminoheptanedioate. Reaction R02735.
9. meso-2,6-Diaminoheptanedioate <=> L-Lysine. Reaction R00451.

Heme biosynthesis, plants and bacteria, glutamate => heme (module M00121, complete in this genome):
1. L-Glutamate <=> L-Glutamyl-tRNA(Glu). Reaction R05578.
2. L-Glutamyl-tRNA(Glu) <=> (S)-4-Amino-5-oxopentanoate. Reaction R04109.
3. (S)-4-Amino-5-oxopentanoate <=> 5-Aminolevulinate. Reaction R02272.
4. 5-Aminolevulinate <=> Porphobilinogen. 2 5-Aminolevulinate <=> Porphobilinogen + 2 H2O (R00036, EC 4.2.1.24). Catalysed by porphobilinogen synthase: hemB (Drose_03265).
5. Porphobilinogen <=> Hydroxymethylbilane. 4 Porphobilinogen + H2O <=> Hydroxymethylbilane + 4 Ammonia (R00084, EC 2.5.1.61). Catalysed by hydroxymethylbilane synthase: hemC (Drose_03255).
6. Hydroxymethylbilane <=> Uroporphyrinogen III. Hydroxymethylbilane <=> Uroporphyrinogen III + H2O (R03165, EC 4.2.1.75). Catalysed by uroporphyrinogen III methyltransferase / synthase: Drose_03260.
7. Uroporphyrinogen III <=> Coproporphyrinogen III. Uroporphyrinogen III <=> Coproporphyrinogen III + 4 CO2 (R03197, EC 4.1.1.37). Catalysed by uroporphyrinogen decarboxylase: hemE (Drose_08995).
8. Coproporphyrinogen III <=> Protoporphyrinogen IX. Reaction R03220 or R06895.
9. Protoporphyrinogen IX <=> Protoporphyrin. Protoporphyrinogen IX + 3 Oxygen <=> Protoporphyrin + 3 Hydrogen peroxide (R03222, EC 1.3.3.4). Catalysed by protoporphyrinogen/coproporphyrinogen III oxidase: hemG (Drose_09010).
10. Protoporphyrin <=> Heme. Reaction R00310.

Tryptophan biosynthesis, chorismate => tryptophan (module M00023, complete in this genome):
1. Chorismate <=> Anthranilate. Reaction R00985 or R00986.
2. Anthranilate <=> N-(5-Phospho-D-ribosyl)anthranilate. N-(5-Phospho-D-ribosyl)anthranilate + Diphosphate <=> Anthranilate + 5-Phospho-alpha-D-ribose 1-diphosphate (R01073, EC 2.4.2.18). Catalysed by anthranilate phosphoribosyltransferase: trpD (Drose_29920).
3. N-(5-Phospho-D-ribosyl)anthranilate <=> 1-(2-Carboxyphenylamino)-1-deoxy-D-ribulose 5-phosphate (R03509, EC 5.3.1.24). Catalysed by phosphoribosylanthranilate isomerase: Drose_28365; phosphoribosyl isomerase A: priA.
4. 1-(2-Carboxyphenylamino)-1-deoxy-D-ribulose 5-phosphate <=> Indoleglycerol phosphate. 1-(2-Carboxyphenylamino)-1-deoxy-D-ribulose 5-phosphate <=> Indoleglycerol phosphate + CO2 + H2O (R03508, EC 4.1.1.48). Catalysed by indole-3-glycerol phosphate synthase: trpC (Drose_29120).
5. Indoleglycerol phosphate <=> L-Tryptophan. L-Serine + Indoleglycerol phosphate <=> L-Tryptophan + D-Glyceraldehyde 3-phosphate + H2O (R02722, EC 4.2.1.20). Catalysed by tryptophan synthase beta chain: trpB (Drose_29115), trpB (Drose_33300); tryptophan synthase beta chain: Drose_15900.

Methionine degradation (module M00035, complete in this genome):
1. L-Methionine <=> S-Adenosyl-L-methionine. Orthophosphate + Diphosphate + S-Adenosyl-L-methionine <=> ATP + L-Methionine + H2O (R00177, EC 2.5.1.6). Catalysed by S-adenosylmethionine synthetase: metK (Drose_27660).
